Valine, leucine and isoleucine biosynthesis - Brachyspira hyodysenteriae WA1
KEGG pathway bhy00290
Organism: Brachyspira hyodysenteriae WA1 (Prokaryotes > Bacteria > Spirochaetota > Brachyspira)
Projected from a reference pathway through KEGG orthologs, so not all of it need apply to this organism.
Class: Metabolism > Amino acid metabolism

Leucine biosynthesis, 2-oxoisovalerate => 2-oxoisocaproate (module M00432, complete in this genome):
1. 3-Methyl-2-oxobutanoic acid + Acetyl-CoA => alpha-Isopropylmalate. alpha-Isopropylmalate + CoA <=> Acetyl-CoA + 3-Methyl-2-oxobutanoic acid + H2O (R01213, EC 2.3.3.13). Catalysed by 2-isopropylmalate synthase: leuA (BHWA1_01044).
2. alpha-Isopropylmalate <=> (2R,3S)-3-Isopropylmalate. alpha-Isopropylmalate <=> 2-Isopropylmaleate + H2O (R03968, EC 4.2.1.33). Catalysed by 3-isopropylmalate/(R)-2-methylmalate dehydratase large subunit: leuC (BHWA1_01043); 3-isopropylmalate/(R)-2-methylmalate dehydratase small subunit: leuD (BHWA1_01042). Then: (2R,3S)-3-Isopropylmalate <=> 2-Isopropylmaleate + H2O (R04001, EC 4.2.1.33). Catalysed by 3-isopropylmalate/(R)-2-methylmalate dehydratase large subunit: leuC; 3-isopropylmalate/(R)-2-methylmalate dehydratase small subunit: leuD.
3. (2R,3S)-3-Isopropylmalate => 4-Methyl-2-oxopentanoate. (2R,3S)-3-Isopropylmalate + NAD+ <=> (2S)-2-Isopropyl-3-oxosuccinate + NADH + H+ (R04426, EC 1.1.1.85). Catalysed by 3-isopropylmalate dehydrogenase: leuB (BHWA1_01041). Then: 4-Methyl-2-oxopentanoate + CO2 <=> (2S)-2-Isopropyl-3-oxosuccinate (R01652). Non-enzymatic.

Valine/isoleucine biosynthesis, pyruvate => valine / 2-oxobutanoate => isoleucine (module M00019, partly present):
1. Pyruvate => (S)-2-Acetolactate. (S)-2-Acetolactate + CO2 <=> 2 Pyruvate (R00226, EC 2.2.1.6). Catalysed by acetolactate synthase I/II/III large subunit: BHWA1_01047; acetolactate synthase I/III small subunit: BHWA1_01046.
2. (S)-2-Acetolactate <=> 3-Hydroxy-3-methyl-2-oxobutanoic acid (R05071, EC 1.1.1.86). Catalysed by ketol-acid reductoisomerase: ilvC (BHWA1_01045).
3. 3-Hydroxy-3-methyl-2-oxobutanoic acid <=> (R)-2,3-Dihydroxy-3-methylbutanoate. (R)-2,3-Dihydroxy-3-methylbutanoate + NADP+ <=> 3-Hydroxy-3-methyl-2-oxobutanoic acid + NADPH + H+ (R04440, EC 1.1.1.86). Catalysed by ketol-acid reductoisomerase: ilvC.
Alternative to steps 2-3: (S)-2-Acetolactate => (R)-2,3-Dihydroxy-3-methylbutanoate. (R)-2,3-Dihydroxy-3-methylbutanoate + NADP+ <=> (S)-2-Acetolactate + NADPH + H+ (R04439, EC 1.1.1.86). Catalysed by ketol-acid reductoisomerase: ilvC.
4. (R)-2,3-Dihydroxy-3-methylbutanoate => 3-Methyl-2-oxobutanoic acid. (R)-2,3-Dihydroxy-3-methylbutanoate <=> 3-Methyl-2-oxobutanoic acid + H2O (R04441, EC 4.2.1.9). Catalysed by dihydroxy-acid dehydratase: livD (BHWA1_00134).
5. 3-Methyl-2-oxobutanoic acid => L-Valine. Reaction R01214. No gene is listed for this step.
6. New starting compound: 2-Oxobutanoate => (S)-2-Aceto-2-hydroxybutanoate. Pyruvate + 2-Oxobutanoate <=> (S)-2-Aceto-2-hydroxybutanoate + CO2 (R08648, EC 2.2.1.6). Catalysed by acetolactate synthase I/II/III large subunit: BHWA1_01047; acetolactate synthase I/III small subunit: BHWA1_01046.
7. (S)-2-Aceto-2-hydroxybutanoate <=> (R)-3-Hydroxy-3-methyl-2-oxopentanoate (R05069, EC 1.1.1.86). Catalysed by ketol-acid reductoisomerase: ilvC.
8. (R)-3-Hydroxy-3-methyl-2-oxopentanoate <=> (R)-2,3-Dihydroxy-3-methylpentanoate. (R)-2,3-Dihydroxy-3-methylpentanoate + NADP+ <=> (R)-3-Hydroxy-3-methyl-2-oxopentanoate + NADPH + H+ (R05068, EC 1.1.1.86). Catalysed by ketol-acid reductoisomerase: ilvC.
9. (R)-2,3-Dihydroxy-3-methylpentanoate => (S)-3-Methyl-2-oxopentanoic acid. (R)-2,3-Dihydroxy-3-methylpentanoate <=> (S)-3-Methyl-2-oxopentanoic acid + H2O (R05070, EC 4.2.1.9). Catalysed by dihydroxy-acid dehydratase: livD.
10. (S)-3-Methyl-2-oxopentanoic acid => L-Isoleucine. Reaction R02199. No gene is listed for this step.

Isoleucine biosynthesis, pyruvate => 2-oxobutanoate (module M00535, partly present):
1. Pyruvate => (R)-2-Methylmalate. Reaction R07399. No gene is listed for this step.
2. (R)-2-Methylmalate => 2-Methylmaleate. (R)-2-Methylmalate <=> 2-Methylmaleate + H2O (R03896, EC 4.2.1.35). Catalysed by 3-isopropylmalate/(R)-2-methylmalate dehydratase large subunit: leuC; 3-isopropylmalate/(R)-2-methylmalate dehydratase small subunit: leuD.
3. 2-Methylmaleate => D-erythro-3-Methylmalate. 2-Methylmaleate + H2O <=> D-erythro-3-Methylmalate (R03898, EC 4.2.1.35). Catalysed by 3-isopropylmalate/(R)-2-methylmalate dehydratase large subunit: leuC; 3-isopropylmalate/(R)-2-methylmalate dehydratase small subunit: leuD.
4. D-erythro-3-Methylmalate => 2-Oxobutanoate. 2-Oxobutanoate + CO2 + NADH + H+ <=> D-erythro-3-Methylmalate + NAD+ (R00994, EC 1.1.1.85). Catalysed by 3-isopropylmalate dehydrogenase: leuB.

Compounds on the reference map, across all species:
Pyruvate; Acetyl-CoA; 2-Oxobutanoate; L-Leucine; 3-Methyl-2-oxobutanoic acid; L-Valine; L-Threonine; 4-Methyl-2-oxopentanoate; L-Isoleucine; (S)-3-Methyl-2-oxopentanoic acid; 2-Methylmaleate; alpha-Isopropylmalate; (R)-2-Methylmalate; 2-Isopropylmaleate; 3-Hydroxy-3-methyl-2-oxobutanoic acid; (2S)-2-Isopropyl-3-oxosuccinate; (R)-2,3-Dihydroxy-3-methylbutanoate; (2R,3S)-3-Isopropylmalate; (S)-2-Aceto-2-hydroxybutanoate; (R)-2,3-Dihydroxy-3-methylpentanoate; (S)-2-Acetolactate; D-erythro-3-Methylmalate; (R)-3-Hydroxy-3-methyl-2-oxopentanoate

Modules complete in this genome:
Leucine biosynthesis, 2-oxoisovalerate => 2-oxoisocaproate (M00432)

Related pathways:
Glycine, serine and threonine metabolism; Valine, leucine and isoleucine degradation; Pyruvate metabolism
